A KEGG organism pathway
Organism: Myroides odoratus (Prokaryotes > Bacteria > Bacteroidota > Myroides)
The steps and any description are KEGG's general ones. This genome's genes are matched to them by orthology.

## Reaction sequence 1
Step 1: L-Aspartate => 4-Phospho-L-aspartate. ATP + L-Aspartate <=> ADP + 4-Phospho-L-aspartate (R00480, EC 2.7.2.4). Catalysed by aspartate kinase: I6I89_02020, I6I89_16015; bifunctional aspartokinase / homoserine dehydrogenase 1: thrA (I6I89_15185).
Step 2: 4-Phospho-L-aspartate => L-Aspartate 4-semialdehyde. L-Aspartate 4-semialdehyde + Orthophosphate + NADP+ <=> 4-Phospho-L-aspartate + NADPH + H+ (R02291, EC 1.2.1.11). Catalysed by aspartate-semialdehyde dehydrogenase: I6I89_15660.
Step 3: L-Aspartate 4-semialdehyde => (2S,4S)-4-Hydroxy-2,3,4,5-tetrahydrodipicolinate. L-Aspartate 4-semialdehyde + Pyruvate <=> (2S,4S)-4-Hydroxy-2,3,4,5-tetrahydrodipicolinate + H2O (R10147, EC 4.3.3.7). Catalysed by 4-hydroxy-tetrahydrodipicolinate synthase: I6I89_02415.
Step 4: (2S,4S)-4-Hydroxy-2,3,4,5-tetrahydrodipicolinate => 2,3,4,5-Tetrahydrodipicolinate. 2,3,4,5-Tetrahydrodipicolinate + NAD+ + H2O <=> (2S,4S)-4-Hydroxy-2,3,4,5-tetrahydrodipicolinate + NADH + H+ (R04198, EC 1.17.1.8). Catalysed by 4-hydroxy-tetrahydrodipicolinate reductase: dapB (I6I89_13200). Alternatively: 2,3,4,5-Tetrahydrodipicolinate + NADP+ + H2O <=> (2S,4S)-4-Hydroxy-2,3,4,5-tetrahydrodipicolinate + NADPH + H+ (R04199, EC 1.17.1.8). Catalysed by 4-hydroxy-tetrahydrodipicolinate reductase: dapB.
Step 5: 2,3,4,5-Tetrahydrodipicolinate => L-2-Amino-6-oxoheptanedioate. L-2-Amino-6-oxoheptanedioate <=> 2,3,4,5-Tetrahydrodipicolinate + H2O (R04336). Non-enzymatic.
Step 6: L-2-Amino-6-oxoheptanedioate => meso-2,6-Diaminoheptanedioate. meso-2,6-Diaminoheptanedioate + NADP+ + H2O <=> L-2-Amino-6-oxoheptanedioate + Ammonia + NADPH + H+ (R02755, EC 1.4.1.16). Catalysed by diaminopimelate dehydrogenase: I6I89_07705.
Step 7: meso-2,6-Diaminoheptanedioate => L-Lysine. meso-2,6-Diaminoheptanedioate <=> L-Lysine + CO2 (R00451, EC 4.1.1.20). Catalysed by diaminopimelate decarboxylase: lysA (I6I89_02025).

## Reaction sequence 2
Step 1: Glycerone phosphate <=> D-Glyceraldehyde 3-phosphate. D-Glyceraldehyde 3-phosphate <=> Glycerone phosphate (R01015, EC 5.3.1.1). Catalysed by triosephosphate isomerase (TIM): I6I89_12050.
Step 2: D-Glyceraldehyde 3-phosphate <=> 3-Phospho-D-glyceroyl phosphate. D-Glyceraldehyde 3-phosphate + Orthophosphate + NAD+ <=> 3-Phospho-D-glyceroyl phosphate + NADH + H+ (R01061, EC 1.2.1.12). Catalysed by glyceraldehyde 3-phosphate dehydrogenase (phosphorylating): I6I89_03760, gap (I6I89_11375), gap (I6I89_12660).
Step 3: 3-Phospho-D-glyceroyl phosphate <=> 3-Phospho-D-glycerate. ATP + 3-Phospho-D-glycerate <=> ADP + 3-Phospho-D-glyceroyl phosphate (R01512, EC 2.7.2.3). Catalysed by phosphoglycerate kinase: I6I89_16610.
Step 4: 3-Phospho-D-glycerate <=> 2-Phospho-D-glycerate. 2-Phospho-D-glycerate <=> 3-Phospho-D-glycerate (R01518, EC 5.4.2.12). Catalysed by 2,3-bisphosphoglycerate-independent phosphoglycerate mutase: I6I89_14690.
Step 5: 2-Phospho-D-glycerate <=> Phosphoenolpyruvate. 2-Phospho-D-glycerate <=> Phosphoenolpyruvate + H2O (R00658, EC 4.2.1.11). Catalysed by enolase 1/2/3: eno (I6I89_01045).
Step 6: Phosphoenolpyruvate => Pyruvate. ATP + Pyruvate <=> ADP + Phosphoenolpyruvate (R00200, EC 2.7.1.40). Catalysed by pyruvate kinase: pyk (I6I89_17535).

## Reaction sequence 3
Step 1: D-Fructose 6-phosphate + D-Glyceraldehyde 3-phosphate <=> D-Erythrose 4-phosphate + D-Xylulose 5-phosphate (R01067, EC 2.2.1.1). Catalysed by transketolase: I6I89_01475, I6I89_01480.
Step 2: D-Erythrose 4-phosphate + D-Fructose 6-phosphate <=> Sedoheptulose 7-phosphate + D-Glyceraldehyde 3-phosphate. Sedoheptulose 7-phosphate + D-Glyceraldehyde 3-phosphate <=> D-Erythrose 4-phosphate + D-Fructose 6-phosphate (R08575, EC 2.2.1.2). Catalysed by transaldolase: fsa (I6I89_06495).
Step 3: Sedoheptulose 7-phosphate + D-Glyceraldehyde 3-phosphate <=> D-Ribose 5-phosphate + D-Xylulose 5-phosphate (R01641, EC 2.2.1.1). Catalysed by transketolase: I6I89_01475, I6I89_01480.
Step 4: D-Xylulose 5-phosphate <=> D-Ribulose 5-phosphate. D-Ribulose 5-phosphate <=> D-Xylulose 5-phosphate (R01529, EC 5.1.3.1). Catalysed by ribulose-phosphate 3-epimerase: I6I89_00330.
Step 5: D-Ribulose 5-phosphate <=> D-Ribose 5-phosphate. D-Ribose 5-phosphate <=> D-Ribulose 5-phosphate (R01056, EC 5.3.1.6). Catalysed by ribose 5-phosphate isomerase B: rpiB (I6I89_16900).

## Reaction sequence 4
Step 1: Oxaloacetate + Acetyl-CoA => Citrate. Citrate + CoA <=> Acetyl-CoA + H2O + Oxaloacetate (R00351, EC 2.3.3.1, 2.3.3.5). Catalysed by citrate synthase: I6I89_01050; 2-methylcitrate synthase: prpC (I6I89_07740).
Step 2: Citrate => Isocitrate. Citrate <=> cis-Aconitate + H2O (R01325, EC 4.2.1.3). Catalysed by aconitate hydratase: I6I89_03830, acnA (I6I89_15650); aconitate hydratase 2 / 2-methylisocitrate dehydratase: I6I89_03815. Then: Isocitrate <=> cis-Aconitate + H2O (R01900, EC 4.2.1.3). Catalysed by aconitate hydratase: I6I89_03830, acnA; aconitate hydratase 2 / 2-methylisocitrate dehydratase: I6I89_03815. Alternatively: Citrate <=> Isocitrate (R01324, EC 4.2.1.3). Catalysed by aconitate hydratase: I6I89_03830, acnA; aconitate hydratase 2 / 2-methylisocitrate dehydratase: I6I89_03815.
Step 3: Isocitrate => 2-Oxoglutarate. Isocitrate + NADP+ <=> Oxalosuccinate + NADPH + H+ (R01899, EC 1.1.1.42). Catalysed by isocitrate dehydrogenase: I6I89_02130. Then: Oxalosuccinate <=> 2-Oxoglutarate + CO2 (R00268, EC 1.1.1.42). Catalysed by isocitrate dehydrogenase: I6I89_02130. Alternatively: Isocitrate + NADP+ <=> 2-Oxoglutarate + CO2 + NADPH + H+ (R00267, EC 1.1.1.42). Catalysed by isocitrate dehydrogenase: I6I89_02130.

## Reaction sequence 5
Step 1: L-Serine => O-Acetyl-L-serine. L-Serine + Acetyl-CoA <=> O-Acetyl-L-serine + CoA (R00586, EC 2.3.1.30). Catalysed by serine O-acetyltransferase: I6I89_06150.
Step 2: O-Acetyl-L-serine + Hydrogen sulfide => L-Cysteine. O-Acetyl-L-serine + Hydrogen sulfide <=> L-Cysteine + Acetate (R00897, EC 2.5.1.47). Catalysed by cysteine synthase: cysK (I6I89_06145).

## Reaction sequence 6 (genes listed for only part of it)
Step 1: L-Aspartate => 4-Phospho-L-aspartate. Reaction R00480 (I6I89_02020, I6I89_16015, thrA), as in step 1 of reaction sequence 1.
Step 2: 4-Phospho-L-aspartate => L-Aspartate 4-semialdehyde. Reaction R02291 (I6I89_15660), as in step 2 of reaction sequence 1.
Step 3: L-Aspartate 4-semialdehyde => (2S,4S)-4-Hydroxy-2,3,4,5-tetrahydrodipicolinate. Reaction R10147 (I6I89_02415), as in step 3 of reaction sequence 1.
Step 4: (2S,4S)-4-Hydroxy-2,3,4,5-tetrahydrodipicolinate => 2,3,4,5-Tetrahydrodipicolinate. Reaction R04198 (dapB), as in step 4 of reaction sequence 1. Alternatively: Reaction R04199 (dapB), as in step 4 of reaction sequence 1.
Step 5: 2,3,4,5-Tetrahydrodipicolinate => N-Succinyl-2-L-amino-6-oxoheptanedioate. Succinyl-CoA + 2,3,4,5-Tetrahydrodipicolinate + H2O <=> CoA + N-Succinyl-2-L-amino-6-oxoheptanedioate (R04365, EC 2.3.1.117). Catalysed by 2,3,4,5-tetrahydropyridine-2,6-dicarboxylate N-succinyltransferase: I6I89_04920.
Step 6: N-Succinyl-2-L-amino-6-oxoheptanedioate => N-Succinyl-LL-2,6-diaminoheptanedioate. N-Succinyl-LL-2,6-diaminoheptanedioate + 2-Oxoglutarate <=> N-Succinyl-2-L-amino-6-oxoheptanedioate + L-Glutamate (R04475, EC 2.6.1.17). Catalysed by acetylornithine/N-succinyldiaminopimelate aminotransferase: I6I89_09110, I6I89_17060.
Step 7: N-Succinyl-LL-2,6-diaminoheptanedioate => LL-2,6-Diaminoheptanedioate. Reaction R02734. No gene is listed for this step.
Step 8: LL-2,6-Diaminoheptanedioate <=> meso-2,6-Diaminoheptanedioate (R02735, EC 5.1.1.7). Catalysed by diaminopimelate epimerase: I6I89_03770.
Step 9: meso-2,6-Diaminoheptanedioate => L-Lysine. Reaction R00451 (lysA), as in step 7 of reaction sequence 1.

## Reaction sequence 7 (genes listed for only part of it)
Step 1: L-Glutamate => N-Acetyl-L-glutamate. Reaction R00259. No gene is listed for this step.
Step 2: N-Acetyl-L-glutamate => N-Acetyl-L-glutamate 5-phosphate. ATP + N-Acetyl-L-glutamate <=> ADP + N-Acetyl-L-glutamate 5-phosphate (R02649, EC 2.7.2.8). Catalysed by acetylglutamate kinase: argB (I6I89_17070).
Step 3: N-Acetyl-L-glutamate 5-phosphate => N-Acetyl-L-glutamate 5-semialdehyde. N-Acetyl-L-glutamate 5-semialdehyde + Orthophosphate + NADP+ <=> N-Acetyl-L-glutamate 5-phosphate + NADPH + H+ (R03443, EC 1.2.1.38). Catalysed by N-acetyl-gamma-glutamyl-phosphate reductase: I6I89_17055.
Step 4: N-Acetyl-L-glutamate 5-semialdehyde => N-Acetylornithine. N-Acetylornithine + 2-Oxoglutarate <=> N-Acetyl-L-glutamate 5-semialdehyde + L-Glutamate (R02283, EC 2.6.1.11). Catalysed by acetylornithine/N-succinyldiaminopimelate aminotransferase: I6I89_09110, I6I89_17060.
Step 5: N-Acetylornithine + Carbamoyl phosphate => N-Acetyl-L-citrulline. Reaction R07245. No gene is listed for this step.
Step 6: N-Acetyl-L-citrulline => L-Citrulline. N-Acetyl-L-citrulline + H2O <=> Acetate + L-Citrulline (R09107, EC 3.5.1.16). Catalysed by acetylornithine deacetylase: I6I89_17075.
Step 7: L-Citrulline + L-Aspartate => N-(L-Arginino)succinate. ATP + L-Citrulline + L-Aspartate <=> AMP + Diphosphate + N-(L-Arginino)succinate (R01954, EC 6.3.4.5). Catalysed by argininosuccinate synthase: argG (I6I89_17050).
Step 8: N-(L-Arginino)succinate => L-Arginine + Fumarate. N-(L-Arginino)succinate <=> Fumarate + L-Arginine (R01086, EC 4.3.2.1). Catalysed by argininosuccinate lyase: argH (I6I89_17080).

## Reaction sequence 8 (genes listed for only part of it)
Step 1: Phosphoenolpyruvate + D-Erythrose 4-phosphate => 2-Dehydro-3-deoxy-D-arabino-heptonate 7-phosphate. Reaction R01826. No gene is listed for this step.
Step 2: 2-Dehydro-3-deoxy-D-arabino-heptonate 7-phosphate => 3-Dehydroquinate. 2-Dehydro-3-deoxy-D-arabino-heptonate 7-phosphate <=> 3-Dehydroquinate + Orthophosphate (R03083, EC 4.2.3.4). Catalysed by 3-dehydroquinate synthase: aroB (I6I89_06795).
Step 3: 3-Dehydroquinate => 3-Dehydroshikimate. 3-Dehydroquinate <=> 3-Dehydroshikimate + H2O (R03084, EC 4.2.1.10). Catalysed by 3-dehydroquinate dehydratase II: aroQ (I6I89_11765).
Step 4: 3-Dehydroshikimate => Shikimate. Reaction R02413. No gene is listed for this step.
Step 5: Shikimate => Shikimate 3-phosphate. ATP + Shikimate <=> ADP + Shikimate 3-phosphate (R02412, EC 2.7.1.71). Catalysed by shikimate kinase: I6I89_01505.
Step 6: Shikimate 3-phosphate => 5-O-(1-Carboxyvinyl)-3-phosphoshikimate. Phosphoenolpyruvate + Shikimate 3-phosphate <=> Orthophosphate + 5-O-(1-Carboxyvinyl)-3-phosphoshikimate (R03460, EC 2.5.1.19). Catalysed by 3-phosphoshikimate 1-carboxyvinyltransferase: I6I89_13600.
Step 7: 5-O-(1-Carboxyvinyl)-3-phosphoshikimate => Chorismate. 5-O-(1-Carboxyvinyl)-3-phosphoshikimate <=> Chorismate + Orthophosphate (R01714, EC 4.2.3.5). Catalysed by chorismate synthase: aroC (I6I89_06190).

## Reaction sequence 9 (genes listed for only part of it)
Step 1: L-Aspartate => 4-Phospho-L-aspartate. Reaction R00480 (I6I89_02020, I6I89_16015, thrA), as in step 1 of reaction sequence 1.
Step 2: 4-Phospho-L-aspartate => L-Aspartate 4-semialdehyde. Reaction R02291 (I6I89_15660), as in step 2 of reaction sequence 1.
Step 3: L-Aspartate 4-semialdehyde => L-Homoserine. L-Homoserine + NAD+ <=> L-Aspartate 4-semialdehyde + NADH + H+ (R01773, EC 1.1.1.3). Catalysed by bifunctional aspartokinase / homoserine dehydrogenase 1: thrA. Alternatively: L-Homoserine + NADP+ <=> L-Aspartate 4-semialdehyde + NADPH + H+ (R01775, EC 1.1.1.3). Catalysed by bifunctional aspartokinase / homoserine dehydrogenase 1: thrA.
Step 4: L-Homoserine => O-Phospho-L-homoserine. Reaction R01771. No gene is listed for this step.
Step 5: O-Phospho-L-homoserine => L-Threonine. Reaction R01466. No gene is listed for this step.

## Reaction sequence 10 (genes listed for only part of it)
Step 1: 3-Phospho-D-glycerate <=> 3-Phosphonooxypyruvate. 3-Phospho-D-glycerate + NAD+ <=> 3-Phosphonooxypyruvate + NADH + H+ (R01513, EC 1.1.1.95). Catalysed by D-3-phosphoglycerate dehydrogenase / 2-oxoglutarate reductase: I6I89_03465, I6I89_17290.
Step 2: 3-Phosphonooxypyruvate <=> O-Phospho-L-serine. O-Phospho-L-serine + 2-Oxoglutarate <=> 3-Phosphonooxypyruvate + L-Glutamate (R04173, EC 2.6.1.52). Catalysed by phosphoserine aminotransferase: serC (I6I89_03460), serC (I6I89_08475).
Step 3: O-Phospho-L-serine => L-Serine. Reaction R00582. No gene is listed for this step.

## Reaction sequence 11 (genes listed for only part of it)
Step 1: D-Ribulose 5-phosphate + Formaldehyde <=> D-arabino-Hex-3-ulose 6-phosphate. Reaction R05338. No gene is listed for this step.
Step 2: D-arabino-Hex-3-ulose 6-phosphate <=> D-Fructose 6-phosphate. Reaction R05339. No gene is listed for this step.
Step 3: D-Fructose 6-phosphate <=> D-Fructose 1,6-bisphosphate. ATP + D-Fructose 6-phosphate <=> ADP + D-Fructose 1,6-bisphosphate (R00756, EC 2.7.1.11). Catalysed by 6-phosphofructokinase 1: pfkA (I6I89_11380).
Step 4: D-Fructose 1,6-bisphosphate <=> D-Glyceraldehyde 3-phosphate. D-Fructose 1,6-bisphosphate <=> Glycerone phosphate + D-Glyceraldehyde 3-phosphate (R01068, EC 4.1.2.13). Catalysed by fructose-bisphosphate aldolase, class II: fbaA (I6I89_13760).

## Further reactions
* 3-Methyl-2-oxobutanoic acid <=> L-Valine. L-Valine + 2-Oxoglutarate <=> 3-Methyl-2-oxobutanoic acid + L-Glutamate (R01214, EC 2.6.1.42). Catalysed by branched-chain amino acid aminotransferase: I6I89_03705, I6I89_04295.
* (S)-3-Methyl-2-oxopentanoic acid <=> L-Isoleucine. L-Isoleucine + 2-Oxoglutarate <=> (S)-3-Methyl-2-oxopentanoic acid + L-Glutamate (R02199, EC 2.6.1.42). Catalysed by branched-chain amino acid aminotransferase: I6I89_03705, I6I89_04295.
* L-Threonine => 2-Oxobutanoate. L-Threonine <=> 2-Oxobutanoate + Ammonia (R00996, EC 4.3.1.19). Catalysed by threonine dehydratase: I6I89_01980.
* L-Methionine => S-Adenosyl-L-methionine. Orthophosphate + Diphosphate + S-Adenosyl-L-methionine <=> ATP + L-Methionine + H2O (R00177, EC 2.5.1.6). Catalysed by S-adenosylmethionine synthetase: I6I89_05095.
* S-Adenosyl-L-homocysteine => S-Ribosyl-L-homocysteine. S-Adenosyl-L-homocysteine + H2O <=> S-Ribosyl-L-homocysteine + Adenine (R00194, EC 3.2.2.9). Catalysed by adenosylhomocysteine nucleosidase: I6I89_16260.
* Indoleglycerol phosphate => L-Tryptophan. L-Serine + Indoleglycerol phosphate <=> L-Tryptophan + D-Glyceraldehyde 3-phosphate + H2O (R02722, EC 4.2.1.20). Catalysed by tryptophan synthase beta chain: trpB (I6I89_12505).
* N-Acetylornithine => L-Ornithine. N-Acetylornithine + H2O <=> Acetate + L-Ornithine (R00669, EC 3.5.1.16). Catalysed by acetylornithine deacetylase: I6I89_17075.
* L-Arginine => L-Ornithine + Urea. L-Arginine + H2O <=> L-Ornithine + Urea (R00551, EC 3.5.3.1). Catalysed by arginase: I6I89_05745, I6I89_08295.
* Chorismate <=> Prephenate (R01715, EC 5.4.99.5). Catalysed by chorismate mutase: I6I89_13645.
* Phenylpyruvate => L-Phenylalanine. L-Phenylalanine + 2-Oxoglutarate <=> Phenylpyruvate + L-Glutamate (R00694, EC 2.6.1.1). Catalysed by aspartate aminotransferase: I6I89_03995, I6I89_14755.
* 3-(4-Hydroxyphenyl)pyruvate => L-Tyrosine. L-Tyrosine + 2-Oxoglutarate <=> 3-(4-Hydroxyphenyl)pyruvate + L-Glutamate (R00734, EC 2.6.1.1). Catalysed by aspartate aminotransferase: I6I89_03995, I6I89_14755.
* L-Serine + L-Homocysteine => L-Cystathionine. L-Serine + L-Homocysteine <=> L-Cystathionine + H2O (R01290, EC 4.2.1.22). Catalysed by cystathionine beta-synthase: I6I89_01925.
* D-Ribose 5-phosphate => 5-Phospho-alpha-D-ribose 1-diphosphate. ATP + D-Ribose 5-phosphate <=> AMP + 5-Phospho-alpha-D-ribose 1-diphosphate (R01049, EC 2.7.6.1). Catalysed by ribose-phosphate pyrophosphokinase: I6I89_17385.
* L-Aspartate <=> Oxaloacetate. L-Aspartate + 2-Oxoglutarate <=> Oxaloacetate + L-Glutamate (R00355, EC 2.6.1.1). Catalysed by aspartate aminotransferase: I6I89_03995, I6I89_14755.
* L-Aspartate => L-Asparagine. ATP + L-Aspartate + Ammonia <=> AMP + Diphosphate + L-Asparagine (R00483, EC 6.3.1.1). Catalysed by aspartate--ammonia ligase: I6I89_16490.
* L-Glutamate => L-Glutamine. ATP + L-Glutamate + Ammonia <=> ADP + Orthophosphate + L-Glutamine (R00253, EC 6.3.1.2). Catalysed by glutamine synthetase: I6I89_03955.
* L-Threonine <=> Glycine. L-Threonine <=> Glycine + Acetaldehyde (R00751, EC 4.1.2.48). Catalysed by threonine aldolase: I6I89_04205, I6I89_07965.
* Glycine <=> L-Serine. 5,10-Methylenetetrahydrofolate + Glycine + H2O <=> Tetrahydrofolate + L-Serine (R00945, EC 2.1.2.1). Catalysed by glycine hydroxymethyltransferase: I6I89_10555, I6I89_10710.
* L-Serine => Pyruvate. L-Serine <=> Pyruvate + Ammonia (R00220, EC 4.3.1.17, 4.3.1.19). Catalysed by L-serine dehydratase: I6I89_11495; threonine dehydratase: I6I89_01980.
* O-Phospho-L-serine => L-Cysteine. O-Phospho-L-serine + Hydrogen sulfide <=> L-Cysteine + Orthophosphate (R07274, EC 2.5.1.47). Catalysed by cysteine synthase: cysK.
* L-Phenylalanine => L-Tyrosine. Tetrahydrobiopterin + L-Phenylalanine + Oxygen <=> Dihydrobiopterin + L-Tyrosine + H2O (R01795, EC 1.14.16.1). Catalysed by phenylalanine-4-hydroxylase: I6I89_00520.
* L-Leucine <=> 4-Methyl-2-oxopentanoate. L-Leucine + 2-Oxoglutarate <=> 4-Methyl-2-oxopentanoate + L-Glutamate (R01090, EC 2.6.1.42). Catalysed by branched-chain amino acid aminotransferase: I6I89_03705, I6I89_04295.

The pathway described above: Biosynthesis of amino acids - Myroides odoratus
KEGG pathway moa01230
Class: Pathway map

This map presents a modular architecture of the biosynthesis pathways of twenty amino acids, which may be viewed as consisting of the core part and its extensions. The core part is the KEGG module for conversion of three-carbon compounds from glyceraldehyde-3P to pyruvate, together with the pathways around serine and glycine. This KEGG module is the most conserved one in the KEGG MODULE database and is found in almost all the completely sequenced genomes. The extensions are the pathways containing the reaction modules RM001, RM033, RM032, and RM002 for biosynthesis of branched-chain amino acids (left) and basic amino acids (bottom), and the pathways for biosynthesis of histidine and aromatic amino acids (top right). It is interesting to note that the so-called essential amino acids that cannot be synthesized in human and other organisms generally appear in these extensions. Furthermore, the bottom extension of basic amino acids appears to be most divergent containing multiple pathways for lysine biosynthesis and multiple gene sets for arginine biosynthesis.

## Modules complete in this genome
* Lysine biosynthesis, DAP dehydrogenase pathway, aspartate => lysine (M00526)
* Cysteine biosynthesis, serine => cysteine (M00021)
* Citrate cycle, first carbon oxidation, oxaloacetate => 2-oxoglutarate (M00010)
* Glycolysis, core module involving three-carbon compounds (M00002)
* PRPP biosynthesis, ribose-5P => PRPP (M00005)
* Pentose phosphate pathway, non-oxidative phase, fructose-6P => ribose-5P (M00007)
